L-homocysteine biosynthesis in Phenylobacterium zucineum
Subsystem of Phenylobacterium-zucineum (paromita98/RECONSTRUCTION-OF-GENOME-SCALE-METABOLIC-MODEL), a genome-scale metabolic model of Phenylobacterium zucineum. It holds 4 reactions and 4 genes.

- Acetyl-CoA + L-Homoserine → CoA + O-Acetyl-L-homoserine in the cytosol. Acetyl-CoA:L-homoserine O-acetyltransferase (EC 2.3.1.31), encoded by NC_011144_1_445906_444806.
- MTTL + O-Acetyl-L-homoserine → H+ + L-Methionine + Acetate in the cytosol. O-acetyl-L-homoserine:methanethiol 3-amino-3-carboxypropyltransferase (EC 2.5.1.49), encoded by NC_011144_1_2050760_2049498 or NC_011144_1_3358276_3359415.
- O-Acetyl-L-homoserine + H2S → Acetate + Homocysteine in the cytosol. O-acetyl-L-homoserine:hydrogen sulfide S-(3-amino-3-carboxypropyl)transferase (EC 2.5.1.49), encoded by NC_011144_1_2050760_2049498 or NC_011144_1_3358276_3359415.
- O-Acetyl-L-serine + H2S2O3 + trdrd → H+ + Acetate + Sulfite + L-Cysteine + trdox in the cytosol. O3-acetyl-L-serine:thiosulfate 2-amino-2-carboxyethyltransferase (reducing, L-cysteine-forming) (EC 2.5.1.49), encoded by NC_011144_1_2050760_2049498 or NC_011144_1_3358276_3359415 or NC_011144_1_3800440_3799517.

Genes: NC_011144_1_2050760_2049498, NC_011144_1_3358276_3359415, NC_011144_1_445906_444806, NC_011144_1_3800440_3799517